AGORA2 Lactobacillus plantarum subsp plantarum ST III: genome-scale metabolic model of Lactobacillus plantarum subsp plantarum ST III (version 2.01)
AGORA2 reconstructs the metabolism of human-associated microbes: drafts from KBase/ModelSEED refined with the DEMETER pipeline (Heinken et al. 2023, PMID 36658342).

The model has 1567 reactions, 1489 metabolites and 1293 genes. Metabolites by compartment: cytoplasm 1315, extracellular 174.
Reactions are grouped by the subsystem they have in other AGORA2 strains.

Subsystems (reactions, genes):
- Exchange/demand reaction: 189, 120
- Transport, extracellular: 186, 206
- Glycerophospholipid metabolism: 172, 68
- Fatty acid synthesis: 91, 7
- Nucleotide interconversion: 72, 57
- Cell wall biosynthesis: 69, 53
- Glycolysis/gluconeogenesis: 34, 89
- Xenobiotics metabolism: 32, 36
- Folate metabolism: 27, 31
- Pentose phosphate pathway: 26, 40
- Methionine and cysteine metabolism: 25, 47
- Arginine and proline metabolism: 24, 36
- Fructose and mannose metabolism: 22, 37
- Pyrimidine synthesis: 22, 20
- Starch and sucrose metabolism: 22, 33
- Ubiquinone and other terpenoid-quinone biosynthesis: 21, 7
- Pyruvate metabolism: 20, 64
- Peptide metabolism: 18, 3
- Flavonoid, isoflavonoid, and polyphenol metabolism: 17, 24
- Glycine, serine, alanine, and threonine metabolism: 17, 31
- Aminosugar metabolism: 16, 33
- Histidine metabolism: 15, 17
- Miscellaneous: 13, 31
- Vitamin B12 metabolism: 13, 3
- Vitamin B2 metabolism: 13, 21
- Respiration: 13, 22
- NAD metabolism: 13, 14
- Pentose and glucuronate interconversions: 12, 24
- Terpenoid backbone biosynthesis: 12, 11
- Lysine metabolism: 11, 15
- Tyrosine metabolism: 11, 40
- Plant polysaccharide degradation: 11, 13
- Tryptophan metabolism: 11, 12
- Purine synthesis: 11, 15
- Thiamine metabolism: 11, 19
- Galactose metabolism: 11, 24
- CoA synthesis: 10, 10
- Pyrimidine catabolism: 10, 10
- Propanoate metabolism: 10, 33
- Purine catabolism: 10, 12
- Sphingolipid metabolism: 10, 8
- Alanine and aspartate metabolism: 10, 17
- Phenylalanine metabolism: 10, 20
- Vitamin B6 metabolism: 9, 13
- Urea cycle: 9, 14
- Glyoxylate and dicarboxylate metabolism: 9, 12
- Valine, leucine, and isoleucine metabolism: 8, 5
- Bile acid metabolism: 8, 4
- Beta-alanine metabolism: 7, 12
- Glutathione metabolism: 7, 14
- Citric acid cycle: 7, 14
- Squalene and cholesterol synthesis: 7, 18
- Sulfur metabolism: 6, 14
- Glutamate metabolism: 6, 7
- Heme synthesis: 6, 1
- N-glycan degradation: 5, 6
- Nucleotide sugar metabolism: 5, 11
- Cholesterol metabolism: 5, 7
- O-glycan degradation: 5, 2
- Zeatin biosynthesis: 4, 4
- Aminobenzoate degradation: 4, 4
- Nucleotide salvage pathway: 4, 10
- Drug metabolism: 4, 2
- Vitamin A metabolism: 4, 14
- Selenoamino acid metabolism: 4, 7
- Inositol phosphate metabolism: 4, 2
- Fatty acid oxidation: 3, 7
- Butanoate metabolism: 3, 4
- Biotin metabolism: 3, 9
- Toluene degradation: 3, 2
- Others: 3, 7
- Benzoate degradation: 2, 5
- Atrazine degradation: 2, 3
- Methane metabolism: 2, 1
- Ascorbate and aldarate metabolism: 2, 3
- tRNA Charging: 2, 1
- Geraniol degradation: 2, 4
- Bile acid synthesis: 2, 16
- Histone phosphorylation: 2, 8
- Limonene and pinene degradation: 2, 2
- Unassigned: 2, 6
- Xylene degradation: 1, 1
- Phosphonate and phosphinate metabolism: 1, 1
- Vitamin C metabolism: 1, 1
- Caprolactam degradation: 1, 1
- Heparan sulfate degradation: 1, 1
- Tetrahydrobiopterin metabolism: 1, 1
- Glycosphingolipid metabolism: 1, 4
- Arachidonic acid metabolism: 1, 2
- Biosynthesis of siderophore group nonribosomal peptides: 1, 2
- Lipopolysaccharide biosynthesis: 1, 2
- C5-branched dibasic acid metabolism: 1, 2
- Primary amine metabolism: 1, 1
- Cyanoamino acid metabolism: 1, 2
- Aminophosphonate metabolism: 1, 2
- Oxidative phosphorylation: 1, 2
- Lipoate metabolism: 1, 2
- Carbon fixation in photosynthetic organisms: 1, 2
- Isoquinoline alkaloid biosynthesis: 1, 2
- Taurine and hypotaurine metabolism: 1, 3
- ROS detoxification: 1, 3
- CoA catabolism: 1, 1
- Reactions with no subsystem: 1, 0